Pathway: Fatty acid metabolism - Rickettsia parkeri
KEGG pathway rpp01212
Organism: Rickettsia parkeri (Prokaryotes > Bacteria > Alphaproteobacteria > Rickettsia)
The steps and any description are KEGG's general ones. This genome's genes are matched to them by orthology.
Class: Pathway map

Fatty acid biosynthesis, elongation (module M00083, complete in this genome):
Step 1: Acetyl-[acyl-carrier protein] + Malonyl-[acyl-carrier protein] => Acetoacetyl-[acp]. Acetyl-[acyl-carrier protein] + Malonyl-[acyl-carrier protein] <=> Acetoacetyl-[acp] + CO2 + Acyl-carrier protein (R04355, EC 2.3.1.179). Catalysed by 3-oxoacyl-[acyl-carrier-protein] synthase II: MC1_06570.
Step 2: Acetoacetyl-[acp] => (3R)-3-Hydroxybutanoyl-[acyl-carrier protein]. (3R)-3-Hydroxybutanoyl-[acyl-carrier protein] + NADP+ <=> Acetoacetyl-[acp] + NADPH + H+ (R04533, EC 1.1.1.100). Catalysed by 3-oxoacyl-[acyl-carrier protein] reductase: fabG (MC1_06560).
Step 3: (3R)-3-Hydroxybutanoyl-[acyl-carrier protein] => But-2-enoyl-[acyl-carrier protein]. (3R)-3-Hydroxybutanoyl-[acyl-carrier protein] <=> But-2-enoyl-[acyl-carrier protein] + H2O (R04428, EC 4.2.1.59). Catalysed by 3-hydroxyacyl-[acyl-carrier-protein] dehydratase: fabZ (MC1_00060).
Step 4: But-2-enoyl-[acyl-carrier protein] => Butyryl-[acp]. Butyryl-[acp] + NAD+ <=> But-2-enoyl-[acyl-carrier protein] + NADH + H+ (R04429, EC 1.3.1.9). Catalysed by enoyl-[acyl-carrier protein] reductase I: MC1_02790. Alternatively: Butyryl-[acp] + NADP+ <=> But-2-enoyl-[acyl-carrier protein] + NADPH + H+ (R04430, EC 1.3.1.10). Catalysed by enoyl-[acyl-carrier protein] reductase I: MC1_02790.
Step 5: Butyryl-[acp] + Malonyl-[acyl-carrier protein] => 3-Oxohexanoyl-[acp]. Butyryl-[acp] + Malonyl-[acyl-carrier protein] <=> 3-Oxohexanoyl-[acp] + CO2 + Acyl-carrier protein (R04952, EC 2.3.1.179). Catalysed by 3-oxoacyl-[acyl-carrier-protein] synthase II: MC1_06570.
Step 6: 3-Oxohexanoyl-[acp] => (3R)-3-Hydroxyhexanoyl-[acyl-carrier protein]. (3R)-3-Hydroxyhexanoyl-[acyl-carrier protein] + NADP+ <=> 3-Oxohexanoyl-[acp] + NADPH + H+ (R04953, EC 1.1.1.100). Catalysed by 3-oxoacyl-[acyl-carrier protein] reductase: fabG.
Step 7: (3R)-3-Hydroxyhexanoyl-[acyl-carrier protein] => trans-Hex-2-enoyl-[acp]. (3R)-3-Hydroxyhexanoyl-[acyl-carrier protein] <=> trans-Hex-2-enoyl-[acp] + H2O (R04954, EC 4.2.1.59). Catalysed by 3-hydroxyacyl-[acyl-carrier-protein] dehydratase: fabZ.
Step 8: trans-Hex-2-enoyl-[acp] => Hexanoyl-[acp]. Hexanoyl-[acp] + NAD+ <=> trans-Hex-2-enoyl-[acp] + NADH + H+ (R04955, EC 1.3.1.9). Catalysed by enoyl-[acyl-carrier protein] reductase I: MC1_02790. Alternatively: Hexanoyl-[acp] + NADP+ <=> trans-Hex-2-enoyl-[acp] + NADPH + H+ (R04956, EC 1.3.1.10). Catalysed by enoyl-[acyl-carrier protein] reductase I: MC1_02790.
Step 9: Hexanoyl-[acp] + Malonyl-[acyl-carrier protein] => 3-Oxooctanoyl-[acp]. Hexanoyl-[acp] + Malonyl-[acyl-carrier protein] <=> 3-Oxooctanoyl-[acp] + CO2 + Acyl-carrier protein (R04957, EC 2.3.1.179). Catalysed by 3-oxoacyl-[acyl-carrier-protein] synthase II: MC1_06570.
Step 10: 3-Oxooctanoyl-[acp] => (3R)-3-Hydroxyoctanoyl-[acyl-carrier protein]. (3R)-3-Hydroxyoctanoyl-[acyl-carrier protein] + NADP+ <=> 3-Oxooctanoyl-[acp] + NADPH + H+ (R04536, EC 1.1.1.100). Catalysed by 3-oxoacyl-[acyl-carrier protein] reductase: fabG.
Step 11: (3R)-3-Hydroxyoctanoyl-[acyl-carrier protein] => trans-Oct-2-enoyl-[acp]. (3R)-3-Hydroxyoctanoyl-[acyl-carrier protein] <=> trans-Oct-2-enoyl-[acp] + H2O (R04537, EC 4.2.1.59). Catalysed by 3-hydroxyacyl-[acyl-carrier-protein] dehydratase: fabZ.
Step 12: trans-Oct-2-enoyl-[acp] => Octanoyl-[acp]. Octanoyl-[acp] + NAD+ <=> trans-Oct-2-enoyl-[acp] + NADH + H+ (R04958, EC 1.3.1.9). Catalysed by enoyl-[acyl-carrier protein] reductase I: MC1_02790. Alternatively: Octanoyl-[acp] + NADP+ <=> trans-Oct-2-enoyl-[acp] + NADPH + H+ (R04959, EC 1.3.1.10). Catalysed by enoyl-[acyl-carrier protein] reductase I: MC1_02790.
Step 13: Octanoyl-[acp] + Malonyl-[acyl-carrier protein] => 3-Oxodecanoyl-[acp]. Octanoyl-[acp] + Malonyl-[acyl-carrier protein] <=> 3-Oxodecanoyl-[acp] + CO2 + Acyl-carrier protein (R04960, EC 2.3.1.179). Catalysed by 3-oxoacyl-[acyl-carrier-protein] synthase II: MC1_06570.
Step 14: 3-Oxodecanoyl-[acp] => (3R)-3-Hydroxydecanoyl-[acyl-carrier protein]. (3R)-3-Hydroxydecanoyl-[acyl-carrier protein] + NADP+ <=> 3-Oxodecanoyl-[acp] + NADPH (R04534, EC 1.1.1.100). Catalysed by 3-oxoacyl-[acyl-carrier protein] reductase: fabG.
Step 15: (3R)-3-Hydroxydecanoyl-[acyl-carrier protein] => trans-Dec-2-enoyl-[acp]. (3R)-3-Hydroxydecanoyl-[acyl-carrier protein] <=> trans-Dec-2-enoyl-[acp] + H2O (R04535, EC 4.2.1.59). Catalysed by 3-hydroxyacyl-[acyl-carrier-protein] dehydratase: fabZ.
Step 16: trans-Dec-2-enoyl-[acp] => Decanoyl-[acp]. Decanoyl-[acp] + NAD+ <=> trans-Dec-2-enoyl-[acp] + NADH + H+ (R04961, EC 1.3.1.9). Catalysed by enoyl-[acyl-carrier protein] reductase I: MC1_02790. Alternatively: Decanoyl-[acp] + NADP+ <=> trans-Dec-2-enoyl-[acp] + NADPH + H+ (R04962, EC 1.3.1.10). Catalysed by enoyl-[acyl-carrier protein] reductase I: MC1_02790.
Step 17: Decanoyl-[acp] + Malonyl-[acyl-carrier protein] => 3-Oxododecanoyl-[acp]. Decanoyl-[acp] + Malonyl-[acyl-carrier protein] <=> 3-Oxododecanoyl-[acp] + CO2 + Acyl-carrier protein (R04963, EC 2.3.1.179). Catalysed by 3-oxoacyl-[acyl-carrier-protein] synthase II: MC1_06570.
Step 18: 3-Oxododecanoyl-[acp] => (3R)-3-Hydroxydodecanoyl-[acyl-carrier protein]. (3R)-3-Hydroxydodecanoyl-[acyl-carrier protein] + NADP+ <=> 3-Oxododecanoyl-[acp] + NADPH + H+ (R04964, EC 1.1.1.100). Catalysed by 3-oxoacyl-[acyl-carrier protein] reductase: fabG.
Step 19: (3R)-3-Hydroxydodecanoyl-[acyl-carrier protein] => trans-Dodec-2-enoyl-[acp]. (3R)-3-Hydroxydodecanoyl-[acyl-carrier protein] <=> trans-Dodec-2-enoyl-[acp] + H2O (R04965, EC 4.2.1.59). Catalysed by 3-hydroxyacyl-[acyl-carrier-protein] dehydratase: fabZ.
Step 20: trans-Dodec-2-enoyl-[acp] => Dodecanoyl-[acyl-carrier protein]. Dodecanoyl-[acyl-carrier protein] + NAD+ <=> trans-Dodec-2-enoyl-[acp] + NADH + H+ (R04724, EC 1.3.1.9). Catalysed by enoyl-[acyl-carrier protein] reductase I: MC1_02790. Alternatively: Dodecanoyl-[acyl-carrier protein] + NADP+ <=> trans-Dodec-2-enoyl-[acp] + NADPH + H+ (R04725, EC 1.3.1.10). Catalysed by enoyl-[acyl-carrier protein] reductase I: MC1_02790.
Step 21: Dodecanoyl-[acyl-carrier protein] + Malonyl-[acyl-carrier protein] => 3-Oxotetradecanoyl-[acp]. Dodecanoyl-[acyl-carrier protein] + Malonyl-[acyl-carrier protein] <=> 3-Oxotetradecanoyl-[acp] + CO2 + Acyl-carrier protein (R04726, EC 2.3.1.179). Catalysed by 3-oxoacyl-[acyl-carrier-protein] synthase II: MC1_06570.
Step 22: 3-Oxotetradecanoyl-[acp] => (3R)-3-Hydroxytetradecanoyl-[acyl-carrier protein]. (3R)-3-Hydroxytetradecanoyl-[acyl-carrier protein] + NADP+ <=> 3-Oxotetradecanoyl-[acp] + NADPH + H+ (R04566, EC 1.1.1.100). Catalysed by 3-oxoacyl-[acyl-carrier protein] reductase: fabG.
Step 23: (3R)-3-Hydroxytetradecanoyl-[acyl-carrier protein] => trans-Tetradec-2-enoyl-[acp]. (3R)-3-Hydroxytetradecanoyl-[acyl-carrier protein] <=> trans-Tetradec-2-enoyl-[acp] + H2O (R04568, EC 4.2.1.59). Catalysed by 3-hydroxyacyl-[acyl-carrier-protein] dehydratase: fabZ.
Step 24: trans-Tetradec-2-enoyl-[acp] => Tetradecanoyl-[acp]. Tetradecanoyl-[acp] + NAD+ <=> trans-Tetradec-2-enoyl-[acp] + NADH + H+ (R04966, EC 1.3.1.9). Catalysed by enoyl-[acyl-carrier protein] reductase I: MC1_02790. Alternatively: Tetradecanoyl-[acp] + NADP+ <=> trans-Tetradec-2-enoyl-[acp] + NADPH + H+ (R04967, EC 1.3.1.10). Catalysed by enoyl-[acyl-carrier protein] reductase I: MC1_02790.
Step 25: Tetradecanoyl-[acp] + Malonyl-[acyl-carrier protein] => 3-Oxohexadecanoyl-[acp]. Tetradecanoyl-[acp] + Malonyl-[acyl-carrier protein] <=> 3-Oxohexadecanoyl-[acp] + CO2 + Acyl-carrier protein (R04968, EC 2.3.1.179). Catalysed by 3-oxoacyl-[acyl-carrier-protein] synthase II: MC1_06570.
Step 26: 3-Oxohexadecanoyl-[acp] => (3R)-3-Hydroxypalmitoyl-[acyl-carrier protein]. (3R)-3-Hydroxypalmitoyl-[acyl-carrier protein] + NADP+ <=> 3-Oxohexadecanoyl-[acp] + NADPH + H+ (R04543, EC 1.1.1.100). Catalysed by 3-oxoacyl-[acyl-carrier protein] reductase: fabG.
Step 27: (3R)-3-Hydroxypalmitoyl-[acyl-carrier protein] => trans-Hexadec-2-enoyl-[acp]. (3R)-3-Hydroxypalmitoyl-[acyl-carrier protein] <=> trans-Hexadec-2-enoyl-[acp] + H2O (R04544, EC 4.2.1.59). Catalysed by 3-hydroxyacyl-[acyl-carrier-protein] dehydratase: fabZ.
Step 28: trans-Hexadec-2-enoyl-[acp] => Hexadecanoyl-[acp]. Hexadecanoyl-[acp] + NAD+ <=> trans-Hexadec-2-enoyl-[acp] + NADH + H+ (R04969, EC 1.3.1.9). Catalysed by enoyl-[acyl-carrier protein] reductase I: MC1_02790. Alternatively: Hexadecanoyl-[acp] + NADP+ <=> trans-Hexadec-2-enoyl-[acp] + NADPH + H+ (R04970, EC 1.3.1.10). Catalysed by enoyl-[acyl-carrier protein] reductase I: MC1_02790.

Fatty acid biosynthesis, initiation (module M00082, partly present):
Step 1: Acetyl-CoA => Malonyl-CoA. Reaction R00742. No gene is listed for this step.
Step 2: Malonyl-CoA => Malonyl-[acyl-carrier protein]. Malonyl-CoA + Acyl-carrier protein <=> CoA + Malonyl-[acyl-carrier protein] (R01626, EC 2.3.1.39). Catalysed by [acyl-carrier-protein] S-malonyltransferase: MC1_06240.
Step 3: From the substrate of step 1: Acetyl-CoA => Acetyl-[acyl-carrier protein]. Reaction R01624. No gene is listed for this step.
Step 4: Acetyl-[acyl-carrier protein] + Malonyl-[acyl-carrier protein] => Acetoacetyl-[acp]. Reaction R04355 (MC1_06570), as in step 1 of module M00083.
Alternative to steps 3-4: Acetyl-CoA + Malonyl-[acyl-carrier protein] => Acetoacetyl-[acp]. Acetyl-CoA + Malonyl-[acyl-carrier protein] <=> Acetoacetyl-[acp] + CoA + CO2 (R10707, EC 2.3.1.180). Catalysed by 3-oxoacyl-[acyl-carrier-protein] synthase III: MC1_06640.

Further reactions:
3-Oxohexanoyl-CoA <=> Butanoyl-CoA + Acetyl-CoA. Acetyl-CoA + Butanoyl-CoA <=> CoA + 3-Oxohexanoyl-CoA (R01177, EC 2.3.1.9). Catalysed by acetyl-CoA C-acetyltransferase: MC1_06330.
Acetoacetyl-CoA <=> Acetyl-CoA. 2 Acetyl-CoA <=> CoA + Acetoacetyl-CoA (R00238, EC 2.3.1.9). Catalysed by acetyl-CoA C-acetyltransferase: MC1_06330.
Hexadecanoyl-[acp] => 3-Oxostearoyl-[acp]. Hexadecanoyl-[acp] + Malonyl-[acyl-carrier protein] <=> 3-Oxostearoyl-[acp] + Acyl-carrier protein + CO2 (R07762, EC 2.3.1.179). Catalysed by 3-oxoacyl-[acyl-carrier-protein] synthase II: MC1_06570.
3-Oxostearoyl-[acp] => (3R)-3-Hydroxyoctadecanoyl-[acyl-carrier protein]. 3-Oxostearoyl-[acp] + NADPH + H+ <=> (3R)-3-Hydroxyoctadecanoyl-[acyl-carrier protein] + NADP+ (R07763, EC 1.1.1.100). Catalysed by 3-oxoacyl-[acyl-carrier protein] reductase: fabG.
(3R)-3-Hydroxyoctadecanoyl-[acyl-carrier protein] => (2E)-Octadecenoyl-[acp]. (3R)-3-Hydroxyoctadecanoyl-[acyl-carrier protein] <=> (2E)-Octadecenoyl-[acp] + H2O (R07764, EC 2.3.1.-, 4.2.1.-). Catalysed by 3-hydroxyacyl-[acyl-carrier-protein] dehydratase: fabZ.
(2E)-Octadecenoyl-[acp] => Octadecanoyl-[acyl-carrier protein]. (2E)-Octadecenoyl-[acp] + NADH + H+ <=> Octadecanoyl-[acyl-carrier protein] + NAD+ (R07765, EC 1.3.1.9). Catalysed by enoyl-[acyl-carrier protein] reductase I: MC1_02790.
Links Stearoyl-CoA and Oleoyl-CoA. Stearoyl-CoA + 2 Ferrocytochrome b5 + Oxygen + 2 H+ <=> Oleoyl-CoA + 2 Ferricytochrome b5 + 2 H2O (R02222, EC 1.14.19.1). Catalysed by stearoyl-CoA desaturase (Delta-9 desaturase): MC1_00385.

Modules complete in this genome:
Fatty acid biosynthesis, elongation (M00083)
